Path2Models BMID000000142716: Dioxin degradation
Organism: Helicobacter pylori Puno120
1 reaction and 1 gene.
The model assigns no subsystems; reactions are grouped by the KEGG pathway of their KEGG reaction, so a group may be only a fragment of its pathway. Arrows are two-way because the pipeline did not curate directions.

- (3E)-2-oxohex-3-enedioate <=> (3E)-2-oxohex-3-enedioate in the intracellular. R03966 (EC 5.3.2.-, 5.3.2.6), encoded by HPPN120_04550.